Path2Models BMID000000142464: Butirosin and neomycin biosynthesis
Organism: Legionella pneumophila subsp. pneumophila (strain Philadelphia 1 / ATCC 33152 / DSM 7513)
1 reaction and 1 gene.
The model assigns no subsystems; reactions are grouped by the KEGG pathway of their KEGG reaction, so a group may be only a fragment of its pathway. Arrows are two-way because the pipeline did not curate directions.

1. ATP:D-glucose 6-phosphotransferase (MNXR2720_i), EC 2.7.1.1, 2.7.1.2
   H(+) + beta-D-glucose 6-phosphate(2-) + ADP ⇌ ATP + D-glucopyranose  (intracellular)
   Genes: LPE509_02803